One subsystem of Ectocarpus_Saccharina_orthofinder (natJimenez/eukaryo_methods), a genome-scale metabolic model of an organism or community that the file does not name: 3 reactions and 7 genes.

1. 3-oxo-(11Z,14Z)-icosa-11,14-dienoyl-CoA synthase
   malonyl-CoA + H+ + linoleoyl-CoA => 3-oxo-(11Z,14Z)-icosa-11,14-dienoyl-CoA + CO2 + CoA  (cytosol)
   Genes: (CBJ26764.1) or (CBN73964.1) or (CBN74023.1) or (CBJ26568.1)

2. RXN-16095
   NADPH + 3-oxo-(11Z,14Z)-icosa-11,14-dienoyl-CoA + H+ => (3R)-hydroxy-(11Z,14Z)-icosa-11,14-dienoyl-CoA + NADP+  (cytosol)
   Genes: CBJ30207.1

3. RXN-16096
   (3R)-hydroxy-(11Z,14Z)-icosa-11,14-dienoyl-CoA => (2E, 11Z,14Z)-icosa-2,11,14-trienoyl-CoA + H2O  (cytosol)
   Genes: (CBJ30081.1) or (CBJ26346.1)

Genes: CBJ26764.1, CBN73964.1, CBN74023.1, CBJ26568.1, CBJ30207.1, CBJ30081.1, CBJ26346.1

Subsystem: sciadonate biosynthesis